Biosynthesis of ansamycins in Sebaldella termitidis (strain ATCC 33386 / NCTC 11300)
Subsystem of Path2Models BMID000000141070, a genome-scale metabolic model of Sebaldella termitidis (strain ATCC 33386 / NCTC 11300). It holds 1 reaction and 5 genes.
The model assigns no subsystems; reactions are grouped by the KEGG pathway of their KEGG reaction, so a group may be only a fragment of its pathway. Arrows are two-way because the pipeline did not curate directions.

reaction | equation | compartment | EC | gene rule | PMID
sedoheptulose-7-phosphate:D-glyceraldehyde-3-phosphate glycolaldehydetransferase | sedoheptulose 7-phosphate(2-) + 1-deoxy-1-imino-D-erythrose 4-phosphate ⇌ 3-amino-3-deoxy-D-fructose 6-phosphate + D-ribose 5-phosphate | intracellular | 2.2.1.-, 2.2.1.1 | Sterm_1467 or Sterm_1468 or Sterm_1547 or Sterm_3364 or Sterm_3365 | -

Genes: Sterm_1467, Sterm_1468, Sterm_1547, Sterm_3364, Sterm_3365